One subsystem of KBase model GCF_000759475.1, a genome-scale metabolic model of Pantoea rwandensis: 3 reactions and 6 genes.
The model file names no subsystems; reactions are grouped by the subsystem or pathway that their identifiers have in BiGG, VMH, KEGG or MetaCyc, so a group may be only a fragment of its pathway.

1. ATP:D-fructose-6-phosphate 1-phosphotransferase, EC 2.7.1.11
   ATP + D-fructose-6-phosphate <=> ADP + H+ + D-fructose-1,6-bisphosphate  (cytosol)
   Genes: LH22_RS02850 and LH22_RS12945
   KEGG R00756

2. D-Fructose-1,6-bisphosphate 1-phosphohydrolase, EC 3.1.3.11
   H2O + D-fructose-1,6-bisphosphate => Phosphate + D-fructose-6-phosphate  (cytosol)
   Genes: LH22_RS02885 or LH22_RS04685
   KEGG R00762

3. D-fructose-1,6-bisphosphate D-glyceraldehyde-3-phosphate-lyase (glycerone-phosphate-forming), EC 4.1.2.13
   D-fructose-1,6-bisphosphate <=> Glycerone-phosphate + Glyceraldehyde3-phosphate  (cytosol)
   Genes: LH22_RS06220 or LH22_RS09195
   KEGG R01068

Subsystem: Methane metabolism